AGORA2 Capnocytophaga ochracea DSM 7271: Tyrosine metabolism
Organism: Capnocytophaga ochracea DSM 7271
4 reactions and 3 genes.

1. Arogenate dehydrogenase (NAD+), EC 1.3.1.43
   L-Arogenate + NAD+ <=> CO2 + NADH + L-tyrosine  (cytosol)
   Genes: 521097.5.1407_24.peg
   MetaNetX MNXR7251

2. Tyrosine Transaminase, EC 2.6.1.1, 2.6.1.5, 2.6.1.57, 2.6.1.9
   2-Oxoglutarate + L-tyrosine <=> 3-(4-hydroxyphenyl)pyruvate + L-glutamate  (cytosol)
   Genes: 521097.5.2027_21.peg
   KEGG R00734; MetaNetX MNXR105000

3. prephenate dehydrogenase, EC 1.3.1.12
   NAD+ + Prephenate => 3-(4-hydroxyphenyl)pyruvate + CO2 + NADH  (cytosol)
   Genes: 521097.5.1407_24.peg
   MetaNetX MNXR4402

4. PrephenateNADP+ oxidoreductase(decarboxylating), EC 1.3.1.13
   NADP+ + Prephenate => 3-(4-hydroxyphenyl)pyruvate + CO2 + NADPH  (cytosol)
   Genes: g.1959.peg.495
   MetaNetX MNXR4403